# Fatty acid metabolism - Methyloradius palustris
KEGG pathway mpau01212
Organism: Methyloradius palustris (Prokaryotes > Bacteria > Betaproteobacteria > Methyloradius)
Projected from a reference pathway through KEGG orthologs, so not all of it need apply to this organism.
Only part of this genome's gene assignments is listed here.
Class: Pathway map

## Fatty acid biosynthesis, elongation (module M00083, complete in this genome)
1) Acetyl-[acyl-carrier protein] + Malonyl-[acyl-carrier protein] => Acetoacetyl-[acp]. Acetyl-[acyl-carrier protein] + Malonyl-[acyl-carrier protein] <=> Acetoacetyl-[acp] + CO2 + Acyl-carrier protein (R04355, EC 2.3.1.179, 2.3.1.41). Catalysed by 3-oxoacyl-[acyl-carrier-protein] synthase I: fabF_2 (ZMTM_13820), ZMTM_16480; 3-oxoacyl-[acyl-carrier-protein] synthase II: fabF_1 (ZMTM_13210).
2) Acetoacetyl-[acp] => (3R)-3-Hydroxybutanoyl-[acyl-carrier protein]. (3R)-3-Hydroxybutanoyl-[acyl-carrier protein] + NADP+ <=> Acetoacetyl-[acp] + NADPH + H+ (R04533, EC 1.1.1.100). Catalysed by 3-oxoacyl-[acyl-carrier protein] reductase: ZMTM_04760, fabG_1 (ZMTM_13190), fabG_2 (ZMTM_13790).
3) (3R)-3-Hydroxybutanoyl-[acyl-carrier protein] => But-2-enoyl-[acyl-carrier protein]. (3R)-3-Hydroxybutanoyl-[acyl-carrier protein] <=> But-2-enoyl-[acyl-carrier protein] + H2O (R04428, EC 4.2.1.59). Catalysed by 3-hydroxyacyl-[acyl-carrier protein] dehydratase / trans-2-decenoyl-[acyl-carrier protein] isomerase: fabA (ZMTM_16490); 3-hydroxyacyl-[acyl-carrier-protein] dehydratase: fabZ (ZMTM_13050).
4) But-2-enoyl-[acyl-carrier protein] => Butyryl-[acp]. Butyryl-[acp] + NAD+ <=> But-2-enoyl-[acyl-carrier protein] + NADH + H+ (R04429, EC 1.3.1.9). Catalysed by enoyl-[acyl-carrier protein] reductase I: fabI (ZMTM_12150). Alternatively: Butyryl-[acp] + NADP+ <=> But-2-enoyl-[acyl-carrier protein] + NADPH + H+ (R04430, EC 1.3.1.10). Catalysed by enoyl-[acyl-carrier protein] reductase I: fabI.
5) Butyryl-[acp] + Malonyl-[acyl-carrier protein] => 3-Oxohexanoyl-[acp]. Butyryl-[acp] + Malonyl-[acyl-carrier protein] <=> 3-Oxohexanoyl-[acp] + CO2 + Acyl-carrier protein (R04952, EC 2.3.1.179, 2.3.1.41). Catalysed by 3-oxoacyl-[acyl-carrier-protein] synthase I: fabF_2, ZMTM_16480; 3-oxoacyl-[acyl-carrier-protein] synthase II: fabF_1.
6) 3-Oxohexanoyl-[acp] => (3R)-3-Hydroxyhexanoyl-[acyl-carrier protein]. (3R)-3-Hydroxyhexanoyl-[acyl-carrier protein] + NADP+ <=> 3-Oxohexanoyl-[acp] + NADPH + H+ (R04953, EC 1.1.1.100). Catalysed by 3-oxoacyl-[acyl-carrier protein] reductase: ZMTM_04760, fabG_1, fabG_2.
7) (3R)-3-Hydroxyhexanoyl-[acyl-carrier protein] => trans-Hex-2-enoyl-[acp]. (3R)-3-Hydroxyhexanoyl-[acyl-carrier protein] <=> trans-Hex-2-enoyl-[acp] + H2O (R04954, EC 4.2.1.59). Catalysed by 3-hydroxyacyl-[acyl-carrier protein] dehydratase / trans-2-decenoyl-[acyl-carrier protein] isomerase: fabA; 3-hydroxyacyl-[acyl-carrier-protein] dehydratase: fabZ.
8) trans-Hex-2-enoyl-[acp] => Hexanoyl-[acp]. Hexanoyl-[acp] + NAD+ <=> trans-Hex-2-enoyl-[acp] + NADH + H+ (R04955, EC 1.3.1.9). Catalysed by enoyl-[acyl-carrier protein] reductase I: fabI. Alternatively: Hexanoyl-[acp] + NADP+ <=> trans-Hex-2-enoyl-[acp] + NADPH + H+ (R04956, EC 1.3.1.10). Catalysed by enoyl-[acyl-carrier protein] reductase I: fabI.
9) Hexanoyl-[acp] + Malonyl-[acyl-carrier protein] => 3-Oxooctanoyl-[acp]. Hexanoyl-[acp] + Malonyl-[acyl-carrier protein] <=> 3-Oxooctanoyl-[acp] + CO2 + Acyl-carrier protein (R04957, EC 2.3.1.179, 2.3.1.41). Catalysed by 3-oxoacyl-[acyl-carrier-protein] synthase I: fabF_2, ZMTM_16480; 3-oxoacyl-[acyl-carrier-protein] synthase II: fabF_1.
10) 3-Oxooctanoyl-[acp] => (3R)-3-Hydroxyoctanoyl-[acyl-carrier protein]. (3R)-3-Hydroxyoctanoyl-[acyl-carrier protein] + NADP+ <=> 3-Oxooctanoyl-[acp] + NADPH + H+ (R04536, EC 1.1.1.100). Catalysed by 3-oxoacyl-[acyl-carrier protein] reductase: ZMTM_04760, fabG_1, fabG_2.
11) (3R)-3-Hydroxyoctanoyl-[acyl-carrier protein] => trans-Oct-2-enoyl-[acp]. (3R)-3-Hydroxyoctanoyl-[acyl-carrier protein] <=> trans-Oct-2-enoyl-[acp] + H2O (R04537, EC 4.2.1.59). Catalysed by 3-hydroxyacyl-[acyl-carrier protein] dehydratase / trans-2-decenoyl-[acyl-carrier protein] isomerase: fabA; 3-hydroxyacyl-[acyl-carrier-protein] dehydratase: fabZ.
12) trans-Oct-2-enoyl-[acp] => Octanoyl-[acp]. Octanoyl-[acp] + NAD+ <=> trans-Oct-2-enoyl-[acp] + NADH + H+ (R04958, EC 1.3.1.9). Catalysed by enoyl-[acyl-carrier protein] reductase I: fabI. Alternatively: Octanoyl-[acp] + NADP+ <=> trans-Oct-2-enoyl-[acp] + NADPH + H+ (R04959, EC 1.3.1.10). Catalysed by enoyl-[acyl-carrier protein] reductase I: fabI.
13) Octanoyl-[acp] + Malonyl-[acyl-carrier protein] => 3-Oxodecanoyl-[acp]. Octanoyl-[acp] + Malonyl-[acyl-carrier protein] <=> 3-Oxodecanoyl-[acp] + CO2 + Acyl-carrier protein (R04960, EC 2.3.1.179, 2.3.1.41). Catalysed by 3-oxoacyl-[acyl-carrier-protein] synthase I: fabF_2, ZMTM_16480; 3-oxoacyl-[acyl-carrier-protein] synthase II: fabF_1.
14) 3-Oxodecanoyl-[acp] => (3R)-3-Hydroxydecanoyl-[acyl-carrier protein]. (3R)-3-Hydroxydecanoyl-[acyl-carrier protein] + NADP+ <=> 3-Oxodecanoyl-[acp] + NADPH (R04534, EC 1.1.1.100). Catalysed by 3-oxoacyl-[acyl-carrier protein] reductase: ZMTM_04760, fabG_1, fabG_2.
15) (3R)-3-Hydroxydecanoyl-[acyl-carrier protein] => trans-Dec-2-enoyl-[acp]. (3R)-3-Hydroxydecanoyl-[acyl-carrier protein] <=> trans-Dec-2-enoyl-[acp] + H2O (R04535, EC 4.2.1.59). Catalysed by 3-hydroxyacyl-[acyl-carrier protein] dehydratase / trans-2-decenoyl-[acyl-carrier protein] isomerase: fabA; 3-hydroxyacyl-[acyl-carrier-protein] dehydratase: fabZ.
16) trans-Dec-2-enoyl-[acp] => Decanoyl-[acp]. Decanoyl-[acp] + NAD+ <=> trans-Dec-2-enoyl-[acp] + NADH + H+ (R04961, EC 1.3.1.9). Catalysed by enoyl-[acyl-carrier protein] reductase I: fabI. Alternatively: Decanoyl-[acp] + NADP+ <=> trans-Dec-2-enoyl-[acp] + NADPH + H+ (R04962, EC 1.3.1.10). Catalysed by enoyl-[acyl-carrier protein] reductase I: fabI.
17) Decanoyl-[acp] + Malonyl-[acyl-carrier protein] => 3-Oxododecanoyl-[acp]. Decanoyl-[acp] + Malonyl-[acyl-carrier protein] <=> 3-Oxododecanoyl-[acp] + CO2 + Acyl-carrier protein (R04963, EC 2.3.1.179, 2.3.1.41). Catalysed by 3-oxoacyl-[acyl-carrier-protein] synthase I: fabF_2, ZMTM_16480; 3-oxoacyl-[acyl-carrier-protein] synthase II: fabF_1.
18) 3-Oxododecanoyl-[acp] => (3R)-3-Hydroxydodecanoyl-[acyl-carrier protein]. (3R)-3-Hydroxydodecanoyl-[acyl-carrier protein] + NADP+ <=> 3-Oxododecanoyl-[acp] + NADPH + H+ (R04964, EC 1.1.1.100). Catalysed by 3-oxoacyl-[acyl-carrier protein] reductase: ZMTM_04760, fabG_1, fabG_2.
19) (3R)-3-Hydroxydodecanoyl-[acyl-carrier protein] => trans-Dodec-2-enoyl-[acp]. (3R)-3-Hydroxydodecanoyl-[acyl-carrier protein] <=> trans-Dodec-2-enoyl-[acp] + H2O (R04965, EC 4.2.1.59). Catalysed by 3-hydroxyacyl-[acyl-carrier protein] dehydratase / trans-2-decenoyl-[acyl-carrier protein] isomerase: fabA; 3-hydroxyacyl-[acyl-carrier-protein] dehydratase: fabZ.
20) trans-Dodec-2-enoyl-[acp] => Dodecanoyl-[acyl-carrier protein]. Dodecanoyl-[acyl-carrier protein] + NAD+ <=> trans-Dodec-2-enoyl-[acp] + NADH + H+ (R04724, EC 1.3.1.9). Catalysed by enoyl-[acyl-carrier protein] reductase I: fabI. Alternatively: Dodecanoyl-[acyl-carrier protein] + NADP+ <=> trans-Dodec-2-enoyl-[acp] + NADPH + H+ (R04725, EC 1.3.1.10). Catalysed by enoyl-[acyl-carrier protein] reductase I: fabI.
21) Dodecanoyl-[acyl-carrier protein] + Malonyl-[acyl-carrier protein] => 3-Oxotetradecanoyl-[acp]. Dodecanoyl-[acyl-carrier protein] + Malonyl-[acyl-carrier protein] <=> 3-Oxotetradecanoyl-[acp] + CO2 + Acyl-carrier protein (R04726, EC 2.3.1.179, 2.3.1.41). Catalysed by 3-oxoacyl-[acyl-carrier-protein] synthase I: fabF_2, ZMTM_16480; 3-oxoacyl-[acyl-carrier-protein] synthase II: fabF_1.
22) 3-Oxotetradecanoyl-[acp] => (3R)-3-Hydroxytetradecanoyl-[acyl-carrier protein]. (3R)-3-Hydroxytetradecanoyl-[acyl-carrier protein] + NADP+ <=> 3-Oxotetradecanoyl-[acp] + NADPH + H+ (R04566, EC 1.1.1.100). Catalysed by 3-oxoacyl-[acyl-carrier protein] reductase: ZMTM_04760, fabG_1, fabG_2.
23) (3R)-3-Hydroxytetradecanoyl-[acyl-carrier protein] => trans-Tetradec-2-enoyl-[acp]. (3R)-3-Hydroxytetradecanoyl-[acyl-carrier protein] <=> trans-Tetradec-2-enoyl-[acp] + H2O (R04568, EC 4.2.1.59). Catalysed by 3-hydroxyacyl-[acyl-carrier protein] dehydratase / trans-2-decenoyl-[acyl-carrier protein] isomerase: fabA; 3-hydroxyacyl-[acyl-carrier-protein] dehydratase: fabZ.
24) trans-Tetradec-2-enoyl-[acp] => Tetradecanoyl-[acp]. Tetradecanoyl-[acp] + NAD+ <=> trans-Tetradec-2-enoyl-[acp] + NADH + H+ (R04966, EC 1.3.1.9). Catalysed by enoyl-[acyl-carrier protein] reductase I: fabI. Alternatively: Tetradecanoyl-[acp] + NADP+ <=> trans-Tetradec-2-enoyl-[acp] + NADPH + H+ (R04967, EC 1.3.1.10). Catalysed by enoyl-[acyl-carrier protein] reductase I: fabI.
25) Tetradecanoyl-[acp] + Malonyl-[acyl-carrier protein] => 3-Oxohexadecanoyl-[acp]. Tetradecanoyl-[acp] + Malonyl-[acyl-carrier protein] <=> 3-Oxohexadecanoyl-[acp] + CO2 + Acyl-carrier protein (R04968, EC 2.3.1.179, 2.3.1.41). Catalysed by 3-oxoacyl-[acyl-carrier-protein] synthase I: fabF_2, ZMTM_16480; 3-oxoacyl-[acyl-carrier-protein] synthase II: fabF_1.
26) 3-Oxohexadecanoyl-[acp] => (3R)-3-Hydroxypalmitoyl-[acyl-carrier protein]. (3R)-3-Hydroxypalmitoyl-[acyl-carrier protein] + NADP+ <=> 3-Oxohexadecanoyl-[acp] + NADPH + H+ (R04543, EC 1.1.1.100). Catalysed by 3-oxoacyl-[acyl-carrier protein] reductase: ZMTM_04760, fabG_1, fabG_2.
27) (3R)-3-Hydroxypalmitoyl-[acyl-carrier protein] => trans-Hexadec-2-enoyl-[acp]. (3R)-3-Hydroxypalmitoyl-[acyl-carrier protein] <=> trans-Hexadec-2-enoyl-[acp] + H2O (R04544, EC 4.2.1.59). Catalysed by 3-hydroxyacyl-[acyl-carrier protein] dehydratase / trans-2-decenoyl-[acyl-carrier protein] isomerase: fabA; 3-hydroxyacyl-[acyl-carrier-protein] dehydratase: fabZ.
28) trans-Hexadec-2-enoyl-[acp] => Hexadecanoyl-[acp]. Hexadecanoyl-[acp] + NAD+ <=> trans-Hexadec-2-enoyl-[acp] + NADH + H+ (R04969, EC 1.3.1.9). Catalysed by enoyl-[acyl-carrier protein] reductase I: fabI. Alternatively: Hexadecanoyl-[acp] + NADP+ <=> trans-Hexadec-2-enoyl-[acp] + NADPH + H+ (R04970, EC 1.3.1.10). Catalysed by enoyl-[acyl-carrier protein] reductase I: fabI.

## Fatty acid biosynthesis, initiation (module M00082, complete in this genome)
1) Acetyl-CoA => Malonyl-CoA. ATP + Acetyl-CoA + HCO3- <=> ADP + Orthophosphate + Malonyl-CoA (R00742, EC 6.4.1.2). Catalysed by acetyl-CoA carboxylase, biotin carboxylase subunit: accC (ZMTM_00310); acetyl-CoA carboxylase carboxyl transferase subunit alpha: accA (ZMTM_15730); acetyl-CoA carboxylase carboxyl transferase subunit beta: accD (ZMTM_11440); acetyl-CoA carboxylase biotin carboxyl carrier protein: ZMTM_00320.
2) Malonyl-CoA => Malonyl-[acyl-carrier protein]. Malonyl-CoA + Acyl-carrier protein <=> CoA + Malonyl-[acyl-carrier protein] (R01626, EC 2.3.1.39). Catalysed by [acyl-carrier-protein] S-malonyltransferase: fabD (ZMTM_13180).
3) From the substrate of step 1: Acetyl-CoA => Acetyl-[acyl-carrier protein]. Reaction R01624.
4) Acetyl-[acyl-carrier protein] + Malonyl-[acyl-carrier protein] => Acetoacetyl-[acp]. Reaction R04355 (fabF_2, ZMTM_16480, fabF_1), as in step 1 of module M00083.
  Alternative to steps 3-4: Acetyl-CoA + Malonyl-[acyl-carrier protein] => Acetoacetyl-[acp]. Acetyl-CoA + Malonyl-[acyl-carrier protein] <=> Acetoacetyl-[acp] + CoA + CO2 (R10707, EC 2.3.1.180). Catalysed by 3-oxoacyl-[acyl-carrier-protein] synthase III: fabH (ZMTM_13170).

## Further reactions
  Hexadecanoyl-[acp] => 3-Oxostearoyl-[acp]. Hexadecanoyl-[acp] + Malonyl-[acyl-carrier protein] <=> 3-Oxostearoyl-[acp] + Acyl-carrier protein + CO2 (R07762, EC 2.3.1.179, 2.3.1.41). Catalysed by 3-oxoacyl-[acyl-carrier-protein] synthase I: fabF_2, ZMTM_16480; 3-oxoacyl-[acyl-carrier-protein] synthase II: fabF_1.
  3-Oxostearoyl-[acp] => (3R)-3-Hydroxyoctadecanoyl-[acyl-carrier protein]. 3-Oxostearoyl-[acp] + NADPH + H+ <=> (3R)-3-Hydroxyoctadecanoyl-[acyl-carrier protein] + NADP+ (R07763, EC 1.1.1.100). Catalysed by 3-oxoacyl-[acyl-carrier protein] reductase: ZMTM_04760, fabG_1, fabG_2.
  (3R)-3-Hydroxyoctadecanoyl-[acyl-carrier protein] => (2E)-Octadecenoyl-[acp]. (3R)-3-Hydroxyoctadecanoyl-[acyl-carrier protein] <=> (2E)-Octadecenoyl-[acp] + H2O (R07764, EC 2.3.1.-, 4.2.1.-). Catalysed by 3-hydroxyacyl-[acyl-carrier-protein] dehydratase: fabZ.
  (2E)-Octadecenoyl-[acp] => Octadecanoyl-[acyl-carrier protein]. (2E)-Octadecenoyl-[acp] + NADH + H+ <=> Octadecanoyl-[acyl-carrier protein] + NAD+ (R07765, EC 1.3.1.9). Catalysed by enoyl-[acyl-carrier protein] reductase I: fabI.
  Links Stearoyl-CoA and Oleoyl-CoA. Stearoyl-CoA + 2 Ferrocytochrome b5 + Oxygen + 2 H+ <=> Oleoyl-CoA + 2 Ferricytochrome b5 + 2 H2O (R02222, EC 1.14.19.1). Catalysed by stearoyl-CoA desaturase (Delta-9 desaturase): ZMTM_03070, desC (ZMTM_14020).

## Modules complete in this genome
  Fatty acid biosynthesis, initiation (M00082)
  Fatty acid biosynthesis, elongation (M00083)
